Amino sugar and nucleotide sugar metabolism in Mediterraneibacter gnavus
Subsystem of Ruminococcus_gnavus (ChildrenGutMicrobialGEMs), a genome-scale metabolic model of Mediterraneibacter gnavus. It holds 12 reactions.

- D-Glucosamine1-phosphate + Acetyl-CoA → H+ + CoA + N-Acetyl-D-glucosamine1-phosphate in the cyrosol. Acetyl-CoA:D-glucosamine-1-phosphate N-acetyltransferase (EC 2.3.1.157), no gene assigned.
- N-Acetyl-D-glucosamine1-phosphate + UTP ⇌ PPi + UDP-N-acetylglucosamine in the cyrosol. UTP:N-acetyl-alpha-D-glucosamine-1-phosphate uridylyltransferase (EC 2.7.7.23), no gene assigned.
- Phosphoenolpyruvate + UDP-N-acetylglucosamine ⇌ H+ + Phosphate + UDP-N-acetylglucosamine enolpyruvate in the cyrosol. Phosphoenolpyruvate:UDP-N-acetyl-D-glucosamine (EC 2.5.1.7), no gene assigned.
- NADP + UDP-MurNAc ⇌ H+ + NADPH + UDP-N-acetylglucosamine enolpyruvate in the cyrosol. UDP-N-acetylmuramate:NADP+ oxidoreductase (EC 1.1.1.158), no gene assigned.
- UDP-N-acetylglucosamine ⇌ UDP-N-acetyl-D-galactosamine in the cyrosol. UDP-N-acetyl-D-glucosamine 4-epimerase (EC 5.1.3.2), no gene assigned.
- UDP-N-acetylglucosamine → UDP-N-acetyl-D-mannosamine in the cyrosol. UDP-N-acetyl-D-glucosamine 2-epimerase (EC 5.1.3.14), encoded by unknown gene.
- N-Acetyl-D-glucosamine 6-phosphate ⇌ N-Acetylmannosamine 6-phosphate in the cyrosol. N-Acetyl-D-glucosamine 6-phosphate 2-epimerase (EC 5.1.3.9), no gene assigned.
- ATP + N-Acetyl-D-mannosamine ⇌ ADP + N-Acetylmannosamine 6-phosphate in the cyrosol. ATP:N-acyl-D-mannosamine 6-phosphotransferase (EC 2.7.1.60), no gene assigned.
- Neu5Ac ⇌ Pyruvate + N-Acetyl-D-mannosamine in the cyrosol. N-Acetylneuraminate pyruvate-lyase (EC 4.1.3.3), no gene assigned.
- D-Glucosamine1-phosphate ⇌ D-Glucosamine phosphate in the cyrosol. D-Glucosamine 1-phosphate 1,6-phosphomutase (EC 5.4.2.10), no gene assigned.
- H2O + D-Glucosamine phosphate → D-fructose-6-phosphate + NH3 in the cyrosol. D-Glucosamine-6-phosphate ketol-isomerase(deaminating) (EC 3.5.99.6), no gene assigned.
- H2O + N-Acetyl-D-glucosamine 6-phosphate ⇌ Acetate + D-Glucosamine phosphate in the cyrosol. N-Acetyl-D-glucosamine-6-phosphate amidohydrolase (EC 3.5.1.25), no gene assigned.